Starch and sucrose metabolism in Bacillus subtilis subsp. subtilis str. 168
Subsystem of Bacillus subtilis subsp. subtilis str. 168_GCF_000009045.1.seed (wupeng1998/PEAR), a genome-scale metabolic model of Bacillus subtilis subsp. subtilis str. 168. It holds 8 reactions and 9 genes.
The model file names no subsystems; reactions are grouped by the subsystem or pathway that their identifiers have in BiGG, VMH, KEGG or MetaCyc, so a group may be only a fragment of its pathway.

- H2O + Maltose -> 2 D-Glucose in the cytosol. maltose glucohydrolase (EC 3.2.1.20), encoded by yugT.
- Phosphate + TRHL <-> D-Glucose + beta-D-Glucose 1-phosphate in the cytosol. alpha,alpha-Trehalose:orthophosphate beta-D-glucosyltransferase (EC 2.4.1.64), encoded by mdxK.
- Phosphate + Maltose <-> D-Glucose + beta-D-Glucose 1-phosphate in the cytosol. Maltose:phosphate 1-beta-D-glucosyltransferase (EC 2.4.1.8), encoded by mdxK or glgP.
- H2O + Trehalose 6-phosphate <-> D-Glucose + D-glucose-6-phosphate in the cytosol. alpha,alpha-Trehalose-6-phosphate phosphoglucohydrolase (EC 3.2.1.122, 3.2.1.93), encoded by treA.
- beta-D-Glucose 1-phosphate <-> beta-D-Glucose 6-phosphate in the cytosol. beta-D-Glucose 1-phosphate 1,6-phosphomutase (EC 5.4.2.6), encoded by mdxM.
- ATP + Glucose-1-phosphate -> PPi + ADPglucose in the cytosol. ATP:alpha-D-glucose-1-phosphate adenylyltransferase (EC 2.7.7.27), encoded by glgC and glgD.
- CTP + Glucose-1-phosphate -> PPi + CDP-glucose in the cytosol. CTP:alpha-D-glucose-1-phosphate cytidylyltransferase (EC 2.7.7.33), encoded by spmH.
- H2O + maltose-6-phosphate -> D-Glucose + D-glucose-6-phosphate in the cytosol. Maltose-6'-phosphate 6-phosphoglucohydrolase (EC 3.2.1.122), encoded by malA.

Genes: yugT, glgC, glgD, mdxK, glgP, mdxM, treA, spmH, malA